One subsystem of metaCycRxns (SysBioChalmers/RAVEN), a genome-scale metabolic model of an organism or community that the file does not name: 3 reactions.

1. (2-Aminoethyl)phosphonate:pyruvate aminotransferase, EC 2.6.1.37
   Ciliatine + Pyruvate <-> Phosphonoacetaldehyde + L-Alanine

2. 2-Phosphonoacetaldehyde phosphonohydrolase, EC 3.11.1.1
   Phosphonoacetaldehyde + H2O <-> Acetaldehyde + H+ + Phosphate

3. acetaldehyde:NAD+ oxidoreductase (CoA-acetylating), EC 1.2.1.10
   Acetaldehyde + CoA + NAD <-> Acetyl-CoA + NADH + H+

Subsystem: 2-aminoethylphosphonate degradation I